Reactions with no subsystem in Yarrowia lipolytica CLIB122
Subsystem of 12918_2018_542_MOESM2_ESM (PNNL-CompBio/Yarrowia-Modeling), a genome-scale metabolic model of Yarrowia lipolytica CLIB122. It holds 32 reactions.

1. HCO3 equilibration reaction, EC 4.2.1.1
   H2O + CO2 ⇌ H + Bicarbonate  (cytoplasm)

2. HCO3 equilibration reaction, EC 4.2.1.1
   H2O + CO2 ⇌ H + Bicarbonate  (mitochondrion)

3. HCO3 equilibrium reaction nuclear, EC 4.2.1.1
   H2O + CO2 ⇌ H + Bicarbonate  (nucleus)

4. DGL
   H2O + 0.01 1 2 Diacylglycerol yeast specific → H + 0.06 Dodecanoate n C120 + 0.02 Decanoate n C100 + 0.1 tetradecanoate n C140 + 0.27 Hexadecanoate n C160 + 0.17 Hexadecenoate n C161 + 0.05 octadecanoate n C180 + 0.24 octadecenoate n C181 + 0.09 octadecadienoate n C182 + 0.01 mag_SC  (cytoplasm)

5. MGL
   H2O + 0.01 mag_SC → H + Glycerol + 0.06 Dodecanoate n C120 + 0.02 Decanoate n C100 + 0.1 tetradecanoate n C140 + 0.27 Hexadecanoate n C160 + 0.17 Hexadecenoate n C161 + 0.05 octadecanoate n C180 + 0.24 octadecenoate n C181 + 0.09 octadecadienoate n C182  (cytoplasm)

6. DGRK SC
   ATP + 0.01 1 2 Diacylglycerol yeast specific → H + ADP + 0.01 Phosphatidate yeast specific  (cytoplasm)

7. membrane rSC4 bal
   0.012635 Ergosterol + 7e-06 Phosphatidate yeast specific + 6.9e-05 Phosphatidylcholine yeast specific + 5.1e-05 phosphatidylethanolamine yeast specific + 1.9e-05 phosphatidylserine yeast specific + 6.1e-05 phosphatidyl 1D myo inositol yeast specific + 0.001713 zymosterol → membrane  (cytoplasm)

8. membrane WOtag
   0.00073 Ergosterol + 1e-05 Phosphatidate yeast specific + 6e-05 Phosphatidylcholine yeast specific + 5e-05 phosphatidylethanolamine yeast specific + 2e-05 phosphatidylserine yeast specific + 5e-05 phosphatidyl 1D myo inositol yeast specific + 0.00157 zymosterol → membrane  (cytoplasm)

9. LRO1 ps
   0.01 phosphatidylserine yeast specific + 0.01 1 2 Diacylglycerol yeast specific → 0.01 triglyceride yeast specific + 0.01 lps_SC  (cytoplasm)

10. PLB lps
   H2O + 0.01 lps_SC → H + 0.0768 Palmitoyl CoA n C160CoA + 0.0374 Hexadecenoyl CoA n C161CoA + 0.0105 Stearoyl CoA n C180CoA + 0.249 Octadecenoyl CoA n C181CoA + 0.638 Octadecynoyl CoA n C182CoA + 0.01 gps_SC  (cytoplasm)

11. PL gps
   H2O + 0.01 gps_SC → H + L_Serine + Glycerol 3 phosphate  (cytoplasm)

12. ACAT epist
   0.09 Palmitoyl CoA n C160CoA + 0.63 Hexadecenoyl CoA n C161CoA + 0.04 Stearoyl CoA n C180CoA + 0.22 Octadecenoyl CoA n C181CoA + episterol + 0.02 Tetradecanoyl CoA n C140CoA → Coenzyme_A + 0.01 SEepist_SC  (cytoplasm)

13. SEH epist
   H2O + 0.01 SEepist_SC → episterol + 0.02 tetradecanoate n C140 + 0.09 Hexadecanoate n C160 + 0.63 Hexadecenoate n C161 + 0.04 octadecanoate n C180 + 0.22 octadecenoate n C181  (cytoplasm)

14. SEp form
   0.1735 SEepist_SC + 0.4082 SEergst_SC + 0.1327 SEfecost_SC + 0.0203 SElanost_SC + 0.2653 SEzymst_SC ⇌ SEparticle_SC  (cytoplasm)

15. ACAT ergst
   Ergosterol + 0.54 Palmitoyl CoA n C160CoA + 0.005 Hexadecenoyl CoA n C161CoA + 0.02 Stearoyl CoA n C180CoA + 0.43 Octadecenoyl CoA n C181CoA + 0.005 Tetradecanoyl CoA n C140CoA → Coenzyme_A + 0.01 SEergst_SC  (cytoplasm)

16. SEH ergst
   H2O + 0.01 SEergst_SC → Ergosterol + 0.005 tetradecanoate n C140 + 0.54 Hexadecanoate n C160 + 0.005 Hexadecenoate n C161 + 0.02 octadecanoate n C180 + 0.43 octadecenoate n C181  (cytoplasm)

17. ACAT fecost
   0.09 Palmitoyl CoA n C160CoA + 0.63 Hexadecenoyl CoA n C161CoA + 0.04 Stearoyl CoA n C180CoA + 0.22 Octadecenoyl CoA n C181CoA + fecosterol + 0.02 Tetradecanoyl CoA n C140CoA → Coenzyme_A + 0.01 SEfecost_SC  (cytoplasm)

18. SEH fecost
   H2O + 0.01 SEfecost_SC → fecosterol + 0.02 tetradecanoate n C140 + 0.09 Hexadecanoate n C160 + 0.63 Hexadecenoate n C161 + 0.04 octadecanoate n C180 + 0.22 octadecenoate n C181  (cytoplasm)

19. ACAT lanost
   0.21 Palmitoyl CoA n C160CoA + 0.38 Hexadecenoyl CoA n C161CoA + 0.07 Stearoyl CoA n C180CoA + 0.33 Octadecenoyl CoA n C181CoA + 0.01 Tetradecanoyl CoA n C140CoA + Lanosterol → Coenzyme_A + 0.01 SElanost_SC  (cytoplasm)

20. SEH lanost
   H2O + 0.01 SElanost_SC → H + 0.01 tetradecanoate n C140 + 0.21 Hexadecanoate n C160 + 0.38 Hexadecenoate n C161 + 0.07 octadecanoate n C180 + 0.33 octadecenoate n C181 + Lanosterol  (cytoplasm)

21. ACAT zymst
   zymosterol + 0.04 Palmitoyl CoA n C160CoA + 0.5 Hexadecenoyl CoA n C161CoA + 0.03 Stearoyl CoA n C180CoA + 0.42 Octadecenoyl CoA n C181CoA + 0.01 Tetradecanoyl CoA n C140CoA → Coenzyme_A + 0.01 SEzymst_SC  (cytoplasm)

22. SEH zymst
   H2O + 0.01 SEzymst_SC → zymosterol + 0.01 tetradecanoate n C140 + 0.04 Hexadecanoate n C160 + 0.5 Hexadecenoate n C161 + 0.03 octadecanoate n C180 + 0.42 octadecenoate n C181  (cytoplasm)

23. PHOSPTD
   H2O + 0.01 1 Acyl sn glycerol 3 phosphate → Phosphate + 0.01 mag_SC  (cytoplasm)

24. PLB pc
   H2O + 0.01 Phosphatidylcholine yeast specific → H + 0.0768 Palmitoyl CoA n C160CoA + 0.0374 Hexadecenoyl CoA n C161CoA + 0.0105 Stearoyl CoA n C180CoA + 0.249 Octadecenoyl CoA n C181CoA + 0.638 Octadecynoyl CoA n C182CoA + 0.01 lpc_SC  (cytoplasm)

25. PLB lpc
   H2O + 0.01 lpc_SC → H + 0.0768 Palmitoyl CoA n C160CoA + 0.0374 Hexadecenoyl CoA n C161CoA + 0.0105 Stearoyl CoA n C180CoA + 0.249 Octadecenoyl CoA n C181CoA + 0.638 Octadecynoyl CoA n C182CoA + 0.01 gpc_SC  (cytoplasm)

26. PL gpc
   H2O + 0.01 gpc_SC → H + Choline + Glycerol 3 phosphate  (cytoplasm)

27. PLB pe
   H2O + 0.01 phosphatidylethanolamine yeast specific → H + 0.0768 Palmitoyl CoA n C160CoA + 0.0374 Hexadecenoyl CoA n C161CoA + 0.0105 Stearoyl CoA n C180CoA + 0.249 Octadecenoyl CoA n C181CoA + 0.638 Octadecynoyl CoA n C182CoA + 0.01 lpe_SC  (cytoplasm)

28. PLB lpe
   H2O + 0.01 lpe_SC → H + 0.0768 Palmitoyl CoA n C160CoA + 0.0374 Hexadecenoyl CoA n C161CoA + 0.0105 Stearoyl CoA n C180CoA + 0.249 Octadecenoyl CoA n C181CoA + 0.638 Octadecynoyl CoA n C182CoA + 0.01 gpe_SC  (cytoplasm)

29. PL gpe
   H2O + 0.01 gpe_SC → H + Glycerol 3 phosphate + Ethanolamine  (cytoplasm)

30. PLB ps
   H2O + 0.01 phosphatidylserine yeast specific → H + 0.0768 Palmitoyl CoA n C160CoA + 0.0374 Hexadecenoyl CoA n C161CoA + 0.0105 Stearoyl CoA n C180CoA + 0.249 Octadecenoyl CoA n C181CoA + 0.638 Octadecynoyl CoA n C182CoA + 0.01 lps_SC  (cytoplasm)

31. glycogen c tp
   Glycogen [cytoplasm] ⇌ glycogen_c(e) [extracellular]

32. rETOHt
   Ethanol [cytoplasm] → Ethanol [extracellular]